One subsystem of 1496.897.PATRIC.KEGGprot.bhi (csbl/cdifficile_diet_interactions), a genome-scale metabolic model of an organism or community that the file does not name: 7 reactions and 4 genes.
The model file names no subsystems; reactions are grouped by the subsystem or pathway that their identifiers have in BiGG, VMH, KEGG or MetaCyc, so a group may be only a fragment of its pathway.
The model names genes by KEGG entries, such as pla:Plav_2252. These are probably homologs, not this organism's own genes.

reaction | equation | compartment | EC | gene rule | PMID
Dienelactone Hydrolase | 2-Chloro-5-methyl-cis-dienelactone + H2O <-> 2-Chloro-5-methylmaleylacetate + H+ | cytosol | 3.1.1.45 | pla:Plav_2252 or mgy:MGMSRv2__3679 | -
Dienelactone Hydrolase | 3-Chloro-2-methylmaleylacetate + H+ -> 3-Chloro-2-methyldienelactone + H2O | cytosol | 3.1.1.45 | pla:Plav_2252 or mgy:MGMSRv2__3679 | -
Toluene,NADPH:oxogen oxidoreductase (2-hydroxylating) | Toluol + NADPH + O2 + H+ -> o-Cresol + H2O + NADP | cytosol | 1.14.13.7 | marj:MARI_05380 | -
o-Cresol,NADPH:oxogen oxidoreductase (2-hydroxylating) | NADPH + O2 + H+ + o-Cresol -> 3-Methylcatechol + H2O + NADP | cytosol | 1.14.13.7 | marj:MARI_05380 | -
4-Methylmuconolactone lyase (decyclizing) | 4-Methylmuconolactone -> H+ + 3-Methyl-cis,cis-muconate | cytosol | 5.5.1.1, 5.5.1.7 | bkw:BkAM31D_16425 | -
muconate cycloisomerase | 3-Methyl-cis,cis-muconate + H+ <-> 3-Methylmuconolactone | cytosol | 5.5.1.1 | bkw:BkAM31D_16425 | -
4-hydroxybenzaldehyde:NAD+ oxidoreductase | p-Hydroxybenzaldehyde + H2O + NAD <-> NADH + 2 H+ + 4-Hydroxybenzoate | cytosol | 1.2.1.28, 1.2.1.64 | - | -

Subsystem: Toluene degradation